Alanine and Aspartate Metabolism in Streptomyces coelicolor A3(2)
Subsystem of scoGEM_before_transporter_addition (Sco-GEM), a genome-scale metabolic model of Streptomyces coelicolor A3(2). It holds 7 reactions and 8 genes.
The model file names no subsystems; reactions are grouped by the subsystem or pathway that their identifiers have in BiGG, VMH, KEGG or MetaCyc, so a group may be only a fragment of its pathway.

- L-Alanine <-> D-Alanine in the cytoplasm. alanine racemase (EC 5.1.1.1), encoded by SCO4745.
- 2-Oxoglutarate + L-Alanine <-> L-Glutamate + Pyruvate in the cytoplasm. L-alanine transaminase (EC 2.6.1.2), encoded by SCO4984 or SCO6222.
- 2-Oxoglutarate + L-Aspartate <-> L-Glutamate + Oxaloacetate in the cytoplasm. aspartate transaminase (EC 2.6.1.1), encoded by SCO4645 or SCO3658.
- L-Asparagine + H2O -> L-Aspartate + Ammonium in the cytoplasm. L-asparaginase (EC 3.5.1.38), no gene assigned.
- L-Aspartate + ATP + L-Glutamine + H2O -> AMP + L-Asparagine + L-Glutamate + H+ + Diphosphate in the cytoplasm. asparagine synthase (glutamine-hydrolysing) (EC 6.3.5.4), encoded by SCO0386.
- L-Aspartate + H2O + O2 -> Hydrogen peroxide + Ammonium + Oxaloacetate in the cytoplasm. L-aspartate oxidase (EC 1.4.3.16), encoded by SCO3382.
- L-Aspartate <-> Fumarate + Ammonium in the cytoplasm. aspartate ammonia-lyase (EC 4.3.1.1), encoded by SCO5042.

Genes: SCO4745, SCO4984, SCO6222, SCO0386, SCO3382, SCO5042, SCO4645, SCO3658